A KEGG organism pathway
Organism: Arthrobacter sp. 7749 (Prokaryotes > Bacteria > Actinomycetota > Arthrobacter)
Genes are placed on KEGG's reference pathway by orthology. The organism may not use every step.

Genes
* CGQ24_12790: ATP-dependent DNA helicase [K03657; EC 5.6.2.4]
* CGQ24_12805: DNA helicase UvrD [K03657; EC 5.6.2.4]
* pcrA (CGQ24_16570): (GenBank) DNA helicase PcrA [K03657; EC 5.6.2.4]
* CGQ24_13180: exodeoxyribonuclease VII large subunit [K03601; EC 3.1.11.6]
* CGQ24_13185: exodeoxyribonuclease VII small subunit [K03602; EC 3.1.11.6]
* CGQ24_00835: single-stranded DNA-binding protein [K03111]
* CGQ24_08935: single-stranded DNA-binding protein [K03111]
* CGQ24_07855: DNA polymerase III subunit alpha [K02337; EC 2.7.7.7]
* CGQ24_00415: DNA polymerase III subunit beta [K02338; EC 2.7.7.7]
* CGQ24_17720: AAA family ATPase [K02343; EC 2.7.7.7]
* holA (CGQ24_09935): (GenBank) DNA polymerase III subunit delta [K02340; EC 2.7.7.7]
* holB (CGQ24_16980): (GenBank) DNA polymerase III subunit delta' [K02341; EC 2.7.7.7]
* CGQ24_12345: exonuclease [K02342; EC 2.7.7.7]
* CGQ24_12820: DNA polymerase III subunit epsilon [K02342; EC 2.7.7.7]
* CGQ24_17500: DNA polymerase III subunit epsilon [K02342; EC 2.7.7.7]
* CGQ24_14865: DNA ligase (NAD(+)) LigA [K01972; EC 6.5.1.2]

Name of this pathway: Mismatch repair - Arthrobacter sp. 7749
KEGG pathway artq03430
Class: Genetic Information Processing > Replication and repair

DNA mismatch repair (MMR) is a highly conserved biological pathway that plays a key role in maintaining genomic stability. MMR corrects DNA mismatches generated during DNA replication, thereby preventing mutations from becoming permanent in dividing cells. MMR also suppresses homologous recombination and was recently shown to play a role in DNA damage signaling. Defects in MMR are associated with genome-wide instability, predisposition to certain types of cancer including HNPCC, resistance to certain chemotherapeutic agents, and abnormalities in meiosis and sterility in mammalian systems. The Escherichia coli MMR pathway has been extensively studied and is well characterized. In E. coli, the mismatch-activated MutS-MutL-ATP complex licenses MutH to incise the nearest unmethylated GATC sequence. UvrD and an exonuclease generate a gap. This gap is filled by pol III and DNA ligase. The GATC sites are then methylated by Dam. Several human MMR proteins have been identified based on their homology to E. coli MMR proteins. These include human homologs of MutS and MutL. Although E. coli MutS and MutL proteins are homodimers, human MutS and MutL homologs are heterodimers. The role of hemimethylated dGATC sites as a signal for strand discrimination is not conserved from E. coli to human. Human MMR is presumed to be nick-directed in vivo, and is thought to discriminate daughter and template strands using a strand-specific nick.
